model_spneumoniaeR6 (BioSystemsUM/BioISO): Glycolysis / Gluconeogenesis
Organism: an organism or community that the file does not name
22 reactions and 26 genes.

1. alpha-D-Glucose<=>beta-D-Glucose, EC 5.1.3.3
   alpha-D-Glucose <-> beta-D-Glucose  (cytoplasmic)
   Genes: galM
   KEGG R01602

2. ATP+beta-D-Glucose=>ADP+beta-D-Glucose6-phosphate, EC 2.7.1.1, 2.7.1.2
   ATP + beta-D-Glucose -> beta-D-Glucose 6-phosphate + ADP  (cytoplasmic)
   Genes: glcK
   KEGG R01600

3. beta-D-Glucose6-phosphate<=>beta-D-Fructose6-phosphate, EC 5.3.1.9
   beta-D-Glucose 6-phosphate <-> beta-D-Fructose 6-phosphate  (cytoplasmic)
   Genes: pgi
   KEGG R03321

4. ATP+beta-D-Fructose6-phosphate=>ADP+beta-D-Fructose1,6-bisphosphate, EC 2.7.1.11
   beta-D-Fructose 6-phosphate + ATP -> ADP + beta-D-Fructose 1,6-bisphosphate  (cytoplasmic)
   Genes: pfkA or fruB or lacC
   KEGG R04779

5. beta-D-Fructose1,6-bisphosphate<=>Glyceronephosphate+D-Glyceraldehyde3-phosphate, EC 4.1.2.13
   beta-D-Fructose 1,6-bisphosphate <-> D-Glyceraldehyde 3-phosphate + Glycerone phosphate  (cytoplasmic)
   Genes: fba
   KEGG R01070

6. D-Glyceraldehyde3-phosphate<=>Glyceronephosphate, EC 5.3.1.1
   D-Glyceraldehyde 3-phosphate <-> Glycerone phosphate  (cytoplasmic)
   Genes: tpiA
   KEGG R01015

7. D-Glyceraldehyde3-phosphate+Orthophosphate+NAD+=>3-Phospho-D-glyceroylphosphate+NADH+H+, EC 1.2.1.12, 1.2.1.59
   D-Glyceraldehyde 3-phosphate + Orthophosphate + NAD+ -> NADH + H+ + 3-Phospho-D-glyceroyl phosphate  (cytoplasmic)
   Genes: gapA
   KEGG R01061

8. ADP+3-Phospho-D-glyceroylphosphate<=>ATP+3-Phospho-D-glycerate, EC 2.7.2.3
   3-Phospho-D-glyceroyl phosphate + ADP <-> ATP + 3-Phospho-D-glycerate  (cytoplasmic)
   Genes: pgk
   KEGG R01512

9. 2-Phospho-D-glycerate<=>3-Phospho-D-glycerate, EC 5.4.2.1
   2-Phospho-D-glycerate <-> 3-Phospho-D-glycerate  (cytoplasmic)
   Genes: gpmB or gpmB or gpmA
   KEGG R01518

10. D-Glyceraldehyde3-phosphate+NADP++H2O=>3-Phospho-D-glycerate+NADPH+H+, EC 1.2.1.9
   H2O + D-Glyceraldehyde 3-phosphate + NADP+ -> H+ + 3-Phospho-D-glycerate + NADPH  (cytoplasmic)
   Genes: gapN
   KEGG R01058

11. alpha-D-Glucose6-phosphate<=>beta-D-Fructose6-phosphate, EC 5.3.1.9
   alpha-D-Glucose 6-phosphate <-> beta-D-Fructose 6-phosphate  (cytoplasmic)
   Genes: pgi
   KEGG R02740

12. alpha-D-Glucose6-phosphate<=>beta-D-Glucose6-phosphate, EC 5.1.3.15, 5.3.1.9
   alpha-D-Glucose 6-phosphate <-> beta-D-Glucose 6-phosphate  (cytoplasmic)
   Genes: pgi
   KEGG R02739

13. Acetyl-CoA+EnzymeN6-(dihydrolipoyl)lysine<=>CoA+[Dihydrolipoyllysine-residueacetyltransferase]S-acetyldihydrolipoyllysine, EC 2.3.1.12
   Enzyme N6-(dihydrolipoyl)lysine + Acetyl-CoA <-> CoA + [Dihydrolipoyllysine-residue acetyltransferase] S-acetyldihydrolipoyllysine  (cytoplasmic)
   Genes: acoC
   KEGG R02569

14. ATP+alpha-D-Glucose=>ADP+alpha-D-Glucose6-phosphate, EC 2.7.1.1, 2.7.1.2
   alpha-D-Glucose + ATP -> alpha-D-Glucose 6-phosphate + ADP  (cytoplasmic)
   Genes: glcK
   KEGG R01786

15. D-Glucose1-phosphate<=>alpha-D-Glucose6-phosphate, EC 5.4.2.2
   D-Glucose 1-phosphate <-> alpha-D-Glucose 6-phosphate  (cytoplasmic)
   Genes: pgm
   KEGG R00959

16. 2-Phospho-D-glycerate<=>Phosphoenolpyruvate+H2O, EC 4.2.1.11
   2-Phospho-D-glycerate <-> H2O + Phosphoenolpyruvate  (cytoplasmic)
   Genes: eno
   KEGG R00658

17. ADP+Phosphoenolpyruvate=>ATP+Pyruvate, EC 2.7.1.40
   Phosphoenolpyruvate + ADP -> Pyruvate + ATP  (cytoplasmic)
   Genes: pykF
   KEGG R00200

18. Pyruvate+Thiamindiphosphate=>2-(alpha-Hydroxyethyl)thiaminediphosphate+CO2, EC 1.2.4.1, 2.2.1.6, 4.1.1.1
   Thiamin diphosphate + Pyruvate -> 2-(alpha-Hydroxyethyl)thiamine diphosphate + CO2  (cytoplasmic)
   Genes: ilvH or ilvB
   KEGG R00014

19. 2-(alpha-Hydroxyethyl)thiaminediphosphate+EnzymeN6-(lipoyl)lysine=>[Dihydrolipoyllysine-residueacetyltransferase]S-acetyldihydrolipoyllysine+Thiamindiphosphate, EC 1.2.4.1
   2-(alpha-Hydroxyethyl)thiamine diphosphate + Enzyme N6-(lipoyl)lysine -> Thiamin diphosphate + [Dihydrolipoyllysine-residue acetyltransferase] S-acetyldihydrolipoyllysine  (cytoplasmic)
   KEGG R03270

20. Pyruvate+NADH+H+=>(S)-Lactate+NAD+, EC 1.1.1.27
   NADH + H+ + Pyruvate -> (S)-Lactate + NAD+  (cytoplasmic)
   Genes: ldh
   KEGG R00703

21. EnzymeN6-(dihydrolipoyl)lysine+NAD+<=>EnzymeN6-(lipoyl)lysine+NADH+H+, EC 1.8.1.4
   Enzyme N6-(dihydrolipoyl)lysine + NAD+ <-> NADH + H+ + Enzyme N6-(lipoyl)lysine  (cytoplasmic)
   Genes: acoL
   KEGG R07618

22. Ethanol+NAD+<=>Acetaldehyde+NADH+H+, EC 1.1.1.1, 1.1.1.71
   Ethanol + NAD+ <-> NADH + H+ + Acetaldehyde  (cytoplasmic)
   Genes: adh or adh2 or adhP or adhE or adhB
   KEGG R00754

Genes: pgk, tpiA, galM, gapA, pfkA, fruB, lacC, ilvH, ilvB, acoC, pykF, glcK, fba, pgm, gpmB, gpmA, pgi, ldh, eno, acoL, adh, adh2, adhP, adhE, adhB, gapN